iCN718 strain model 470.3355: Purine metabolism
Organism: Acinetobacter baumannii strain 470.3355
41 reactions and 28 genes.

reaction | equation | compartment | EC | gene rule | PMID
5'-nucleotidase (AMP) | AMP C10H12N5O7P + H2O => Adenosine + Phosphate | cytosol | 3.1.3.5 | ABAYE1047 or ABAYE1886 | -
Adenosine deaminase | Adenosine + H2O + H+ => Inosine + Ammonium | cytosol | 3.5.4.4 | ABAYE2601 or ABAYE3101 | -
5'-nucleotidase (dAMP) | DAMP C10H12N5O6P + H2O <=> Deoxyadenosine + Phosphate | cytosol | 3.1.3.5, 3.1.3.89 | ABAYE1047 or ABAYE1886 | -
Deoxyadenosine deaminase | Deoxyadenosine + H2O + H+ <=> Deoxyinosine + Ammonium | cytosol | 3.5.4.4 | ABAYE2601 or ABAYE3101 | -
Nucleoside diphosphate kinase  ATPIDP | ATP C10H12N5O13P3 + IDP C10H11N4O11P2 <=> ADP C10H12N5O10P2 + ITP C10H11N4O14P3 | cytosol | 2.7.4.6 | ABAYE3267 | -
Nucleoside triphosphate pyrophosphorylase (itp) | H2O + ITP C10H11N4O14P3 => H+ + IMP + Diphosphate | cytosol | 3.6.1.-, 3.6.1.8, 3.6.1.9 | ABAYE3179 | -
5'-nucleotidase (IMP) | H2O + IMP => Inosine + Phosphate | cytosol | 3.1.3.5, 3.1.3.99 | ABAYE1047 or ABAYE1886 | -
Nucleoside-diphosphate kinase (ATP dIDP) | ATP C10H12N5O13P3 + DIDP; 2'-deoxyinosine-5'-diphosphate(3-) <=> ADP C10H12N5O10P2 + DITP(4-) | cytosol | 2.7.4.6 | ABAYE3267 | -
Nucleoside triphosphate pyrophosphorylase (ditp) | DITP(4-) + H2O => DIMP C10H12N4O7P + H+ + Diphosphate | cytosol | 3.6.1.-, 3.6.1.66 | ABAYE3179 | -
GTP diphosphokinase | ATP C10H12N5O13P3 + GTP C10H12N5O14P3 => AMP C10H12N5O7P + Guanosine 3'-diphosphate 5'-triphosphate + H+ | cytosol | 2.7.6.5 | ABAYE3181 | -
Guanosine-3',5'-bis(diphosphate) 3'-diphosphatase | H2O + Guanosine 3',5'-bis(diphosphate) <=> GDP C10H12N5O11P2 + Diphosphate | cytosol | 3.1.7.2 | ABAYE0310 | -
Adenylate kinase | AMP C10H12N5O7P + ATP C10H12N5O13P3 <=> 2 ADP C10H12N5O10P2 | cytosol | 2.7.4.3 | ABAYE2767 | -
Ribonucleoside-diphosphate reductase (ADP) | ADP C10H12N5O10P2 + Reduced thioredoxin => DADP C10H12N5O9P2 + H2O + Oxidized thioredoxin | cytosol | 1.17.4.1 | ABAYE3065 and ABAYE3067 | -
Nucleoside-diphosphate kinase (ATP:dADP) | ATP C10H12N5O13P3 + DADP C10H12N5O9P2 <=> ADP C10H12N5O10P2 + DATP C10H12N5O12P3 | cytosol | 2.7.4.6 | ABAYE3267 | -
Guanylate kinase  GMPdATP | DATP C10H12N5O12P3 + GMP C10H12N5O8P <=> DADP C10H12N5O9P2 + GDP C10H12N5O11P2 | cytosol | 2.7.4.8 | ABAYE0312 | -
Deoxyadenylate kinase | ATP C10H12N5O13P3 + DAMP C10H12N5O6P <=> ADP C10H12N5O10P2 + DADP C10H12N5O9P2 | cytosol | 2.7.4.11, 2.7.4.13, 2.7.4.3 | ABAYE2767 | -
Nucleoside-diphosphate kinase (ATP:GDP) | ATP C10H12N5O13P3 + GDP C10H12N5O11P2 <=> ADP C10H12N5O10P2 + GTP C10H12N5O14P3 | cytosol | 2.7.4.6 | ABAYE3267 | -
Ribonucleoside-diphosphate reductase (GDP) | GDP C10H12N5O11P2 + Reduced thioredoxin => DGDP C10H12N5O10P2 + H2O + Oxidized thioredoxin | cytosol | 1.17.4.1 | ABAYE3065 and ABAYE3067 | -
Deoxyguanylate kinase (dGMP:ATP) | ATP C10H12N5O13P3 + DGMP C10H12N5O7P <=> ADP C10H12N5O10P2 + DGDP C10H12N5O10P2 | cytosol | 2.7.4.12, 2.7.4.13, 2.7.4.8 | ABAYE0312 | -
Nucleoside-diphosphate kinase (ATP:dGDP) | ATP C10H12N5O13P3 + DGDP C10H12N5O10P2 <=> ADP C10H12N5O10P2 + DGTP C10H12N5O13P3 | cytosol | 2.7.4.6 | ABAYE3267 | -
Nucleoside triphosphate tripolyhydrolase | DGTP C10H12N5O13P3 + H2O => Deoxyguanosine + Inorganic triphosphate | cytosol | 3.1.5.1 | ABAYE0911 | -
5'-nucleotidase (dGMP) | DGMP C10H12N5O7P + H2O <=> Deoxyguanosine + Phosphate | cytosol | 3.1.3.5, 3.1.3.89 | ABAYE1047 or ABAYE1886 | -
Nucleoside triphosphate pyrophosphorylase (dgtp) | DGTP C10H12N5O13P3 + H2O => DGMP C10H12N5O7P + H+ + Diphosphate | cytosol | 3.6.1.-, 3.6.1.19, 3.6.1.9 | ABAYE3179 | -
ADPribose diphosphatase | ADPribose C15H21N5O14P2 + H2O => AMP C10H12N5O7P + 2 H+ + Alpha-D-Ribose 5-phosphate | cytosol | 3.6.1.13 | ABAYE3519 | -
Phosphoribosylpyrophosphate synthetase | ATP C10H12N5O13P3 + Alpha-D-Ribose 5-phosphate <=> AMP C10H12N5O7P + H+ + 5-Phospho-alpha-D-ribose 1-diphosphate | cytosol | 2.7.6.1 | ABAYE1789 or ABAYE2981 | -
Hypoxanthine phosphoribosyltransferase (Hypoxanthine) | Hypoxanthine + 5-Phospho-alpha-D-ribose 1-diphosphate => IMP + Diphosphate | cytosol | 2.4.2.8 | ABAYE3887 | -
Xanthine phosphoribosyltransferase | 5-Phospho-alpha-D-ribose 1-diphosphate + Xanthine => Diphosphate + Xanthosine 5'-phosphate | cytosol | 2.4.2.22, 2.4.2.8 | ABAYE3887 | -
5'-nucleotidase (XMP) | H2O + Xanthosine 5'-phosphate => Phosphate + Xanthosine | cytosol | 3.1.3.5 | ABAYE1047 or ABAYE1886 | -
Adenine phosphoribosyltransferase | Adenine + 5-Phospho-alpha-D-ribose 1-diphosphate <=> AMP C10H12N5O7P + Diphosphate | cytosol | 2.4.2.7, 2.4.2.8 | ABAYE3887 | -
Ap4A hydrolase | P1,P4-Bis(5'-adenosyl) tetraphosphate + H2O => 2 ADP C10H12N5O10P2 + 2 H+ | cytosol | 3.6.1.41 | ABAYE0491 | -
Hypoxanthine dehydrogenase | H2O + Hypoxanthine + Nicotinamide adenine dinucleotide <=> H+ + Nicotinamide adenine dinucleotide - reduced + Xanthine | cytosol | 1.17.1.4 | ABAYE1114 and ABAYE1115 | -
Xanthine dehydrogenase | H2O + Nicotinamide adenine dinucleotide + Xanthine <=> H+ + Nicotinamide adenine dinucleotide - reduced + Urate C5H4N4O3 | cytosol | 1.17.1.4 | ABAYE1114 and ABAYE1115 | -
Guanine deaminase | Guanine + H2O + H+ <=> Ammonium + Xanthine | cytosol | 3.5.4.3 | ABAYE2396 or ABAYE3885 | -
Polyphosphate phosphohydrolase | Guanosine 3,5-bis(diphosphate) + H+ + Phosphate => Guanosine 3'-diphosphate 5'-triphosphate + H2O | cytosol | - | ABAYE3154 | -
Nucleoside triphosphate pyrophosphorylase (gtp) | GTP C10H12N5O14P3 + H2O => GMP C10H12N5O8P + H+ + Diphosphate | cytosol | 3.6.1.-, 3.6.1.8, 3.6.1.9 | ABAYE3179 | -
5'-nucleotidase (GMP) | GMP C10H12N5O8P + H2O => Guanosine + Phosphate | cytosol | 3.1.3.5 | ABAYE1047 or ABAYE1886 | -
Nucleoside triphosphate pyrophosphorylase (xtp) | H2O + XTP => H+ + Diphosphate + Xanthosine 5'-phosphate | cytosol | 3.6.1.-, 3.6.1.66 | ABAYE3179 | -
Phosphoribosylaminoimidazole carboxylase | 5-amino-1-(5-phospho-D-ribosyl)imidazole + CO2 <=> 5-amino-1-(5-phospho-D-ribosyl)imidazole-4-carboxylate + H+ | cytosol | 4.1.1.21 | ABAYE1027 | -
ATPB | ATP C10H12N5O13P3 => ADP C10H12N5O10P2 + Phosphate | cytosol | - | ABAYE3296 | -
ATAH_1 | Allantoate + H2O + H+ <=> (-)-Ureidoglycolate + Urea CH4N2O | cytosol | - | ABAYE2292 or ABAYE2344 | -
Ureidoglycolate hydrolase | H2O + 2 H+ + (-)-Ureidoglycolate => CO2 + Glyoxylate + 2 Ammonium | cytosol | 3.5.1.116, 3.5.3.19 | ABAYE0127 | -

Genes: ABAYE1789, ABAYE2981, ABAYE2601, ABAYE3101, ABAYE1047, ABAYE1886, ABAYE0312, ABAYE3267, ABAYE3887, ABAYE0911, ABAYE3181, ABAYE0310, ABAYE2767, ABAYE3065, ABAYE3067, ABAYE3519, ABAYE0491, ABAYE1114, ABAYE1115, ABAYE0127, ABAYE2396, ABAYE3885, ABAYE3154, ABAYE3179, ABAYE1027, ABAYE3296, ABAYE2292, ABAYE2344